SRR9206322.asm1 (Gibbons-Lab/2021_microbiome_course_data): Oxidative Phosphorylation
Organism: an organism or community that the file does not name
26 reactions and 37 genes.
The model file names no subsystems; reactions are grouped by the subsystem or pathway that their identifiers have in BiGG, VMH, KEGG or MetaCyc, so a group may be only a fragment of its pathway.

- ADP [cytosol] + 4 H+ [periplasm] + Phosphate [cytosol] ⇌ ATP [cytosol] + H2O [cytosol] + 3 H+ [cytosol]. ATP synthase (four protons for one ATP) (periplasm) (EC 3.6.3.14), encoded by (k141_73_57 and k141_73_64) or (k141_73_64 and k141_73_65) or (k141_73_57 and k141_73_60 and k141_73_64).
- ATP [cytosol] + Calcium [extracellular space] + H2O [cytosol] → ADP [cytosol] + Calcium [cytosol] + H+ [cytosol] + Phosphate [cytosol]. Calcium transport via ABC system (EC 3.6.3.8), encoded by k141_44_81.
- 2 H+ [cytosol] + 0.5 O2 [cytosol] + Ubiquinol-8 [cytosol] → H2O [cytosol] + 2 H+ [extracellular space] + Ubiquinone-8 [cytosol]. Cytochrome oxidase bd (ubiquinol-8: 2 protons), encoded by k141_72_37.
- 2 H+ [cytosol] + 0.5 O2 [cytosol] + Ubiquinol-8 [cytosol] → H2O [cytosol] + 2 H+ [periplasm] + Ubiquinone-8 [cytosol]. Cytochrome oxidase bd (ubiquinol-8: 2 protons) (periplasm), encoded by k141_72_37.
- Hydrogen [cytosol] + 2 H+ [cytosol] + Ubiquinone-8 [cytosol] → 2 H+ [periplasm] + Ubiquinol-8 [cytosol]. Hydrogenase (ubiquinone-8: 2 protons) (periplasm), encoded by k141_76_23.
- D-Lactate + Ubiquinone-8 → Pyruvate + Ubiquinol-8 in the cytosol. D-lactate dehydrogenase, encoded by k141_8_8.
- L-Lactate + Ubiquinone-8 → Pyruvate + Ubiquinol-8 in the cytosol. L-Lactate dehydrogenase (ubiquinone) (EC 1.1.2.3), encoded by k141_55_94.
- 4 H+ [cytosol] + NADH [cytosol] + Ubiquinone-8 [cytosol] → 3 H+ [periplasm] + NAD+ [cytosol] + Ubiquinol-8 [cytosol]. NADH dehydrogenase (ubiquinone-8 & 3 protons) (periplasm) (EC 1.6.5.3), encoded by (k141_48_14 and k141_76_17 and k141_76_19 and k141_76_21 and k141_76_22 and k141_76_23 and k141_76_24) or (k141_48_14 and k141_76_15 and k141_76_17 and k141_76_19 and k141_76_21 and k141_76_22 and k141_76_23 and k141_76_24) or (k141_48_14 and k141_48_16 and k141_76_15 and k141_76_17 and k141_76_18 and k141_76_19 and k141_76_22 and k141_76_23 and k141_76_24).
- 2-Demethylmenaquinone 8 [cytosol] + 4 H+ [cytosol] + NADH [cytosol] → 2-Demethylmenaquinol 8 [cytosol] + 3 H+ [periplasm] + NAD+ [cytosol]. NADH dehydrogenase (demethylmenaquinone-8 & 3 protons) (periplasm) (EC 1.6.5.3), encoded by (k141_48_14 and k141_76_17 and k141_76_19 and k141_76_21 and k141_76_22 and k141_76_23 and k141_76_24) or (k141_48_14 and k141_76_15 and k141_76_17 and k141_76_19 and k141_76_21 and k141_76_22 and k141_76_23 and k141_76_24).
- H+ + NADH + Ubiquinone-8 → NAD+ + Ubiquinol-8 in the cytosol. NADH dehydrogenase (ubiquinone-8 ), encoded by k141_39_188 or k141_76_15 or (k141_48_14 and k141_48_16 and k141_76_16 and k141_76_17 and k141_76_19 and k141_76_21 and k141_76_22 and k141_76_23).
- 2-Demethylmenaquinone 8 + H+ + NADH → 2-Demethylmenaquinol 8 + NAD+ in the cytosol. NADH dehydrogenase (demethylmenaquinone-8 & 0 protons), encoded by k141_39_188 or (k141_48_14 and k141_76_17 and k141_76_21 and k141_76_22 and k141_76_23 and k141_76_24) or (k141_48_14 and k141_48_16 and k141_76_16 and k141_76_17 and k141_76_19 and k141_76_21 and k141_76_22 and k141_76_23).
- NAD+ + NADPH → NADH + NADP+ in the cytosol. NAD transhydrogenase (EC 1.6.1.1, 1.6.1.2, 1.6.1.3), encoded by k141_26_35 or k141_26_44.
- 5 H+ + 3 NADH + Nitrite → 2 H2O + 3 NAD+ + Ammonium in the cytosol. Nitrite Reductase (NADH) (EC 1.7.1.15, 1.7.1.4), encoded by k141_30_9.
- ATP + Phosphate → ADP + Diphosphate in the cytosol. Polyphosphate kinase, encoded by k141_16_9 or k141_84_100.
- ATP + Diphosphate → ADP + Inorganic triphosphate in the cytosol. Polyphosphate kinase, encoded by k141_16_9 or k141_84_100.
- 2 O2 + Ubiquinol-8 → 2 H+ + 2 Superoxide anion + Ubiquinone-8 in the cytosol. Quinol monooxygenase (Ubiquinol-8), no gene assigned.
- FADH2 + Ubiquinone-8 → FAD + Ubiquinol-8 in the cytosol. Succinate dehyrdogenase, encoded by k141_91_56.
- Ubiquinone-8 + Succinate → Fumarate + Ubiquinol-8 in the cytosol. Succinate dehydrogenase (irreversible), encoded by k141_6_24 and k141_78_25.
- 2 H+ [periplasm] + NADH [cytosol] + NADP+ [cytosol] → 2 H+ [cytosol] + NAD+ [cytosol] + NADPH [cytosol]. NAD(P) transhydrogenase (periplasm) (EC 1.6.1.1), encoded by k141_26_44.
- H+ + NADPH + Oxidized thioredoxin → NADP+ + Reduced thioredoxin in the cytosol. Thioredoxin reductase (NADPH) (EC 1.6.4.5, 1.8.1.9), encoded by k141_11_60 or k141_14_118 or k141_43_72 or k141_44_111 or k141_60_71 or (k141_14_118 and k141_43_72) or (k141_14_118 and k141_60_71) or (k141_14_118 and k141_43_72 and k141_44_114).
- 2 H+ [cytosol] + Menaquinol 8 [cytosol] + 0.5 O2 [cytosol] → H2O [cytosol] + 2 H+ [periplasm] + Menaquinone 8 [cytosol]. Cytochrome oxidase bd (menaquinol-8: 2 protons) (periplasm), encoded by k141_72_37 or (k141_15_17 and k141_66_8 and k141_72_37).
- L-Lactate + Menaquinone 8 → Menaquinol 8 + Pyruvate in the cytosol. L-Lactate dehydrogenase (menaquinone) (EC 1.1.2.3), encoded by k141_55_94.
- Menaquinol 8 [cytosol] + Trithionate [periplasm] → 4 H+ [cytosol] + Menaquinone 8 [cytosol] + Sulfite [periplasm] + Thiosulfate [periplasm]. Trithionate Reductase, no gene assigned.
- H+ + Menaquinone 8 + NADH → Menaquinol 8 + NAD+ in the cytosol. NADH dehydrogenase (menaquinone-8 & 0 protons), encoded by k141_39_188 or (k141_48_14 and k141_76_17 and k141_76_21 and k141_76_22 and k141_76_23 and k141_76_24) or (k141_48_14 and k141_48_16 and k141_76_16 and k141_76_17 and k141_76_19 and k141_76_21 and k141_76_22 and k141_76_23).
- 4 H+ [cytosol] + Menaquinone 8 [cytosol] + NADH [cytosol] → 3 H+ [periplasm] + Menaquinol 8 [cytosol] + NAD+ [cytosol]. NADH dehydrogenase (menaquinone-8 & 3 protons) (periplasm) (EC 1.6.5.3), encoded by (k141_48_14 and k141_76_17 and k141_76_19 and k141_76_21 and k141_76_22 and k141_76_23 and k141_76_24) or (k141_48_14 and k141_76_15 and k141_76_17 and k141_76_19 and k141_76_21 and k141_76_22 and k141_76_23 and k141_76_24).
- H+ + Menaquinone 8 + NADPH → Menaquinol 8 + NADP+ in the cytosol. NADPH Quinone Reductase (Menaquinone-8), encoded by k141_48_15.

Genes: k141_73_57, k141_73_64, k141_73_65, k141_73_60, k141_44_81, k141_72_37, k141_15_17, k141_66_8, k141_76_23, k141_8_8, k141_55_94, k141_39_188, k141_48_14, k141_76_17, k141_76_21, k141_76_22, k141_76_24, k141_48_16, k141_76_16, k141_76_19, k141_76_15, k141_76_18, k141_48_15, k141_26_35, k141_26_44, k141_30_9, k141_16_9, k141_84_100, k141_91_56, k141_6_24, k141_78_25, k141_11_60, k141_14_118, k141_43_72, k141_44_111, k141_60_71, k141_44_114